Glycolysis/gluconeogenesis in Staphylococcus aureus M0340
Subsystem of AGORA2 Staphylococcus aureus M0340, a genome-scale metabolic model of Staphylococcus aureus M0340, version 2.01. It holds 33 reactions and 32 genes.

- H2O + Salicin 6-phosphate => 2-(Hydroxymethyl)phenol + D-Glucose 6-phosphate in the cytosol. 6-phospho-beta-glucosidase (EC 3.2.1.86), encoded by SYQ_RS08175.
- D-Glucose 6-phosphate <=> beta-D-glucose 6-phosphate in the cytosol. alpha-D-Glucose 6-phosphate ketol-isomerase (EC 5.3.1.9), encoded by SYQ_RS11615.
- beta-D-glucose 6-phosphate <=> D-Fructose 6-phosphate in the cytosol. beta-D-Glucose 6-phosphate ketol-isomerase (EC 5.3.1.9), encoded by SYQ_RS11615.
- ATP + D-Fructose 6-phosphate => ADP + D-Fructose 1,6-bisphosphate + H+ in the cytosol. Phosphofructokinase (EC 2.7.1.11), encoded by 1157024.3.2431_22.peg.
- D-Fructose 1,6-bisphosphate <=> Dihydroxyacetone phosphate + Glyceraldehyde 3-phosphate in the cytosol. Fructose-Bisphosphate Aldolase (EC 4.1.2.13), encoded by 1157024.3.570_4.peg or 1157024.3.85_5.peg.
- Dihydroxyacetone phosphate <=> Glyceraldehyde 3-phosphate in the cytosol. Triose-Phosphate Isomerase (EC 5.3.1.1), encoded by 1157024.3.1448_45.peg.
- Glyceraldehyde 3-phosphate + NAD+ + phosphate <=> 3-Phospho-D-glyceroyl phosphate + H+ + NADH in the cytosol. Glyceraldehyde-3-Phosphate Dehydrogenase (EC 1.2.1.12, 1.2.1.59), no gene assigned.
- 3-Phospho-D-glyceroyl phosphate + H2O => 3-Phospho-D-glycerate + H+ + phosphate in the cytosol. Acylphosphatase (EC 3.6.1.7), encoded by SYQ_RS14280.
- 3-Phospho-D-glycerate + ATP <=> 3-Phospho-D-glyceroyl phosphate + ADP in the cytosol. Phosphoglycerate Kinase (EC 2.7.2.3), encoded by 1157024.3.1447_30.peg.
- Glyceraldehyde 3-phosphate + NADP+ + phosphate <=> 3-Phospho-D-glyceroyl phosphate + H+ + NADPH in the cytosol. D-Glyceraldehyde-3-phosphate:NADP+ oxidoreductase(phosphorylating) (EC 1.2.1.13, 1.2.1.59), encoded by 1157024.3.2653_12.peg.
- D-Glycerate 2-phosphate <=> 3-Phospho-D-glycerate in the cytosol. Phosphoglycerate Mutase (EC 5.4.2.1, 5.4.2.11, 5.4.2.12), encoded by 1157024.3.1449_34.peg or 1157024.3.380_33.peg.
- D-Fructose 1,6-bisphosphate + H2O => D-Fructose 6-phosphate + phosphate in the cytosol. Fructose-Bisphosphatase (EC 3.1.3.11), encoded by 1157024.3.480_9.peg.
- D-Glucose 6-phosphate <=> D-Fructose 6-phosphate in the cytosol. Glucose-6-Phosphate Isomerase (EC 5.3.1.9), encoded by 1157024.3.1565_27.peg.
- D-Glucose 1-phosphate <=> D-Glucose 6-phosphate in the cytosol. Phosphoglucomutase (EC 5.4.2.2, 5.4.2.5, 5.4.2.8), no gene assigned.
- H2O + Salicin 6-phosphate => 2-(Hydroxymethyl)phenol + beta-D-glucose 6-phosphate in the cytosol. Salicin 6 phosphate glucohydrolase (EC 3.2.1.86), encoded by SYQ_RS08175.
- Arbutin 6-phosphate + H2O => D-Glucose 6-phosphate + Hydroquinone in the cytosol. Arbutin 6-phosphate glucohydrolase (EC 3.2.1.86), encoded by SYQ_RS08175.
- Arbutin 6-phosphate + H2O => beta-D-glucose 6-phosphate + Hydroquinone in the cytosol. Arbutin 6-phosphate glucohydrolase (EC 3.2.1.86), encoded by SYQ_RS08175.
- Ethanol + NAD+ <=> Acetaldehyde + H+ + NADH in the cytosol. alcohol dehydrogenase (ethanol) (EC 1.1.1.1, 1.1.1.71), encoded by SYQ_RS07595 or SYQ_RS10090.
- Acetaldehyde + H2O + NAD+ => Acetate + 2 H+ + NADH in the cytosol. Aldehyde Dehydrogenase (Acetaldehyde, NAD) (EC 1.2.1.3, 1.2.1.5), encoded by SYQ_RS03655 or SYQ_RS17530.
- Acetate + ATP + CoA => Acetyl-CoA + AMP + Diphosphate in the cytosol. Acetyl Coenzyme A Synthetase (EC 6.2.1.1), encoded by SYQ_RS16315.
- S-Acetyldihydrolipoamide + CoA <=> Acetyl-CoA + dihydrolipoamide in the cytosol. pyruvate dehydrogenase (dihydrolipoamide) reversible (EC 2.3.1.12), encoded by SYQ_RS12325.
- dihydrolipoamide + NAD+ => H+ + lipoamide + NADH in the cytosol. pyruvate dehydrogenase (dihydrolipoamide dehydrogenase) (EC 1.8.1.4), encoded by SYQ_RS15230 or SYQ_RS12330 or SYQ_RS09975.
- Acetaldehyde + Thiamine diphosphate <=> Hydroxy ethyl Thiamin diphosphate in the cytosol. Thiamin diphosphate carboxylase, encoded by SYQ_RS07790.
- D-Glyceraldehyde + H2O + NAD+ => D-glycerate + 2 H+ + NADH in the cytosol. aldehyde dehydrogenase D glyceraldehyde NAD, encoded by SYQ_RS17530 or SYQ_RS03655.
- 6-Phospho-beta-D-glucosyl-(1,4)-D-glucose + H2O => D-Glucose 6-phosphate + D-glucose in the cytosol. 6-phospho-beta-glucosidase (EC 3.2.1.86), encoded by SYQ_RS08175.
- beta D-glucose <=> D-glucose in the cytosol. aldose 1-epimerase (glucose), reversible (EC 5.1.3.3), encoded by SYQ_RS04860.
- ATP + D-glucose => ADP + D-Glucose 6-phosphate + H+ in the cytosol. Hexokinase (D-Glucose:ATP) (EC 2.7.1.1, 2.7.1.2), encoded by SYQ_RS15375.
- D-Glycerate 2-phosphate <=> H2O + Phosphoenolpyruvate in the cytosol. Enolase (EC 4.2.1.11), encoded by 1157024.3.1450_3.peg.
- ADP + H+ + Phosphoenolpyruvate => ATP + Pyruvate in the cytosol. Pyruvate Kinase (EC 2.7.1.40), encoded by 1157024.3.2430_36.peg.
- L-lactate + NAD+ <=> H+ + NADH + Pyruvate in the cytosol. L-Lactate Dehydrogenase (EC 1.1.1.27), encoded by SYQ_RS06310 or SYQ_RS08040.
- ATP + D-Fructose 1-phosphate => ADP + D-Fructose 1,6-bisphosphate + H+ in the cytosol. fructose-1-phosphate kinase (EC 2.7.1.56), encoded by SYQ_RS10570 and SYQ_RS04085.
- ATP + beta D-glucose => ADP + beta-D-glucose 6-phosphate + H+ in the cytosol. ATPD-glucose 6-phosphotransferase (EC 2.7.1.1), encoded by SYQ_RS15375.
- ATP + D-Tagatose 6-phosphate => ADP + H+ + D-Tagatose 1,6-biphosphate in the cytosol. Phosphofructokinase (EC 2.7.1.11), encoded by (SYQ_RS10570 and SYQ_RS04085) or SYQ_RS16120.